One subsystem of Mada85 (Talon-Jost/SynCom), a genome-scale metabolic model of an organism or community that the file does not name: 33 reactions and 18 genes.

1. L-Glutamate:NAD+ oxidoreductase (deaminating), EC 1.4.1.3
   H2O + NAD + L-Glutamate <-> H+ + NH3 + NADH + 2-Oxoglutarate  (cytosol)
   Genes: gnl_DSMZ_unitig_0_quiver_consensus_163371_164681

2. (S)-malate:NAD+ oxidoreductase, EC 1.1.1.37
   NAD + L-Malate <-> H+ + NADH + Oxaloacetate  (cytosol)
   Genes: gnl_DSMZ_unitig_0_quiver_consensus_2477618_2478604

3. acetyl-CoA:oxaloacetate C-acetyltransferase (thioester-hydrolysing), EC 2.3.3.3, 2.3.3.16, 2.3.3.1, 4.1.3.7
   H2O + Acetyl-CoA + Oxaloacetate -> H+ + CoA + Citrate  (cytosol)
   Genes: gnl_DSMZ_unitig_0_quiver_consensus_685233_686501

4. citrate hydroxymutase, EC 4.2.1.3, 4.2.1.4
   Citrate <-> Isocitrate  (cytosol)
   Genes: gnl_DSMZ_unitig_0_quiver_consensus_960319_962085

5. Isocitrate:NADP+ oxidoreductase (decarboxylating), EC 1.1.1.42
   NADP + Isocitrate -> CO2 + 2-Oxoglutarate + NADPH  (cytosol)
   Genes: gnl_DSMZ_unitig_0_quiver_consensus_2449663_2451873

6. Isocitrate:NADP+ oxidoreductase (decarboxylating), EC 1.1.1.42
   NADP + Isocitrate <-> H+ + NADPH + Oxalosuccinate  (cytosol)
   Genes: gnl_DSMZ_unitig_0_quiver_consensus_2449663_2451873

7. oxalosuccinate carboxy-lyase (2-oxoglutarate-forming), EC 1.1.1.42
   H+ + Oxalosuccinate -> CO2 + 2-Oxoglutarate  (cytosol)
   Genes: gnl_DSMZ_unitig_0_quiver_consensus_2449663_2451873

8. Isocitrate:NADP+ oxidoreductase, EC 1.1.1.42
   NADP + D-threo-Isocitric acid <-> H+ + NADPH + Oxalosuccinate  (cytosol)
   Genes: gnl_DSMZ_unitig_0_quiver_consensus_2449663_2451873

9. Isocitrate:NADP+ oxidoreductase, EC 1.1.1.42
   NADP + D-erythro-Isocitric acid <-> H+ + NADPH + Oxalosuccinate  (cytosol)
   Genes: gnl_DSMZ_unitig_0_quiver_consensus_2449663_2451873

10. isocitrate hydro-lyase (cis-aconitate-forming), EC 4.2.1.3, 4.2.1.4
   Isocitrate <-> H2O + cis-Aconitate  (cytosol)
   Genes: gnl_DSMZ_unitig_0_quiver_consensus_960319_962085

11. citrate hydro-lyase (cis-aconitate-forming), EC 4.2.1.3, 4.2.1.4
   Citrate <-> H2O + cis-Aconitate  (cytosol)
   Genes: gnl_DSMZ_unitig_0_quiver_consensus_960319_962085

12. isocitrate hydro-lyase (cis-aconitate-forming), EC 4.2.1.3, 4.2.1.4
   D-threo-Isocitric acid <-> H2O + cis-Aconitate  (cytosol)
   Genes: gnl_DSMZ_unitig_0_quiver_consensus_960319_962085

13. isocitrate hydro-lyase (cis-aconitate-forming), EC 4.2.1.3, 4.2.1.4
   D-erythro-Isocitric acid <-> H2O + cis-Aconitate  (cytosol)
   Genes: gnl_DSMZ_unitig_0_quiver_consensus_960319_962085

14. citrate hydroxymutase, EC 4.2.1.3, 4.2.1.4
   Citrate <-> D-threo-Isocitric acid  (cytosol)
   Genes: gnl_DSMZ_unitig_0_quiver_consensus_960319_962085

15. Isocitrate:NADP+ oxidoreductase (decarboxylating), EC 1.1.1.42
   NADP + D-threo-Isocitric acid -> CO2 + 2-Oxoglutarate + NADPH  (cytosol)
   Genes: gnl_DSMZ_unitig_0_quiver_consensus_2449663_2451873

16. citrate hydroxymutase, EC 4.2.1.3, 4.2.1.4
   Citrate <-> D-erythro-Isocitric acid  (cytosol)
   Genes: gnl_DSMZ_unitig_0_quiver_consensus_960319_962085

17. Isocitrate:NADP+ oxidoreductase (decarboxylating), EC 1.1.1.42
   NADP + D-erythro-Isocitric acid -> CO2 + 2-Oxoglutarate + NADPH  (cytosol)
   Genes: gnl_DSMZ_unitig_0_quiver_consensus_2449663_2451873

18. (3S)-3-carboxy-3-hydroxypropanoyl-CoA glyoxylate-lyase (acetyl-CoA-forming), EC 4.1.3.24
   Malyl-CoA <-> Glyoxalate + Acetyl-CoA  (cytosol)
   Genes: gnl_DSMZ_unitig_0_quiver_consensus_699763_700818

19. L-erythro-3-Methylmalyl-CoA glyoxylate-lyase (propanoyl-CoA-forming), EC 4.1.3.24
   H+ + Glyoxalate + Propionyl-CoA <-> L-erythro-3-Methylmalyl-CoA  (cytosol)
   Genes: gnl_DSMZ_unitig_0_quiver_consensus_699763_700818

20. rxn03440, EC 4.2.1.148
   L-erythro-3-Methylmalyl-CoA <-> H2O + Mesaconyl-CoA  (cytosol)
   Genes: gnl_DSMZ_unitig_0_quiver_consensus_709535_708495

21. (R)-Methylmalonyl-CoA CoA-carbonylmutase, EC 5.4.99.2
   L-methylmalonyl-CoA <-> Succinyl-CoA  (cytosol)
   Genes: gnl_DSMZ_unitig_0_quiver_consensus_576181_577962 and (gnl_DSMZ_unitig_0_quiver_consensus_578007_580178 or gnl_DSMZ_unitig_0_quiver_consensus_859133_861067)

22. Succinate:CoA ligase (ADP-forming), EC 6.2.1.5
   ATP + CoA + Succinate <-> Phosphate + ADP + Succinyl-CoA  (cytosol)
   Genes: gnl_DSMZ_unitig_0_quiver_consensus_2492731_2491850 and gnl_DSMZ_unitig_0_quiver_consensus_2493931_2492789

23. (S)-malate hydro-lyase (fumarate-forming), EC 4.2.1.2
   L-Malate <-> H2O + Fumarate  (cytosol)
   Genes: gnl_DSMZ_unitig_0_quiver_consensus_3124654_3123254

24. fumarate reductase, EC 1.3.5.1
   Fumarate + Menaquinol 8 -> Succinate + Menaquinone 8  (cytosol)
   Genes: gnl_DSMZ_unitig_0_quiver_consensus_2627050_2626478 and gnl_DSMZ_unitig_0_quiver_consensus_2628999_2627053

25. fumarate reductase complex (i.e. FRD, involved in anaerobic respiration, repressed in aerobic respiration), EC 1.3.5.1
   Succinate + Ubiquinone-8 -> Fumarate + Ubiquinol-8  (cytosol)
   Genes: gnl_DSMZ_unitig_0_quiver_consensus_2628999_2627053

26. fumarate reductase, EC 1.3.5.1
   Fumarate + 2-Demethylmenaquinol 8 -> Succinate + 2-Demethylmenaquinone 8  (cytosol)
   Genes: gnl_DSMZ_unitig_0_quiver_consensus_2627050_2626478 and gnl_DSMZ_unitig_0_quiver_consensus_2628999_2627053

27. Succinic dehydrogenase, EC 1.3.5.1
   Succinate + Ubiquinone-6 -> Fumarate + Ubiquinol-6  (cytosol)
   Genes: gnl_DSMZ_unitig_0_quiver_consensus_2628999_2627053

28. succinate dehydrogenase (menaquinol 7:0 proton), EC 1.3.5.1
   Fumarate [cytosol] + mql7 [extracellular space] <-> Succinate [cytosol] + Menaquinone 7 [extracellular space]
   Genes: gnl_DSMZ_unitig_0_quiver_consensus_2627050_2626478 and gnl_DSMZ_unitig_0_quiver_consensus_2628999_2627053

29. succinate dehydrogenase (methylmenaquinol 7: 0proton), EC 1.3.5.1
   Fumarate [cytosol] + methymenaquinol 7 [extracellular space] -> Succinate [cytosol] + methylmenaquinone 7 [extracellular space]
   Genes: gnl_DSMZ_unitig_0_quiver_consensus_2627050_2626478 and gnl_DSMZ_unitig_0_quiver_consensus_2628999_2627053

30. Propanoyl-CoA:carbon-dioxide ligase (ADP-forming), EC 6.4.1.3
   ATP + H2CO3 + Propionyl-CoA -> Phosphate + H+ + ADP + D-methylmalonyl-CoA  (cytosol)
   Genes: gnl_DSMZ_unitig_0_quiver_consensus_1953370_1954752 or gnl_DSMZ_unitig_0_quiver_consensus_2374985_2376556 or gnl_DSMZ_unitig_0_quiver_consensus_2390701_2389217

31. Methylmalonyl-CoA epimerase, EC 5.1.99.1
   L-methylmalonyl-CoA <-> D-methylmalonyl-CoA  (cytosol)

32. Itaconate:CoA ligase (ADP-forming), EC 6.2.1.5
   H+ + ATP + CoA + Itaconate <-> Phosphate + ADP + Itaconyl-CoA  (cytosol)
   Genes: gnl_DSMZ_unitig_0_quiver_consensus_2492731_2491850 and gnl_DSMZ_unitig_0_quiver_consensus_2493931_2492789

33. butanoyl-CoA:carbon-dioxide ligase (ADP-forming), EC 6.4.1.3
   4 H+ + ATP + H2CO3 + Butyryl-CoA -> Phosphate + ADP + Ethylmalonyl-CoA  (cytosol)
   Genes: gnl_DSMZ_unitig_0_quiver_consensus_1953370_1954752 or gnl_DSMZ_unitig_0_quiver_consensus_2374985_2376556 or gnl_DSMZ_unitig_0_quiver_consensus_2390701_2389217

Subsystem: methylaspartate cycle